Cardiolipin Biosynthesis CL(14:0/22:6(4Z,7Z,10Z,13Z,16Z,19Z)/22:5(7Z,10Z,13Z,16Z,19Z)/22:5(7Z,10Z,13Z,16Z,19Z)) (SMP0221513)

Organism: Homo sapiens
Category: Metabolite Pathway / Metabolic

Reactions among these elements
1. Dihydroxyacetone phosphate + NADH => Glycerol 3-phosphate + NAD; catalysed by Glycerol-3-phosphate dehydrogenase [NAD(+)], cytoplasmic (GPD1)
2. CDP-DG(14:0/18:1(9Z)) + Glycerol 3-phosphate => PGP(14:0/18:1(9Z)) + Cytidine monophosphate; catalysed by CDP-diacylglycerol--glycerol-3-phosphate 3-phosphatidyltransferase, mitochondrial
3. Tetradecanoyl-CoA  + Glycerol 3-phosphate => Coenzyme A + LysoPA(14:0/0:0); catalysed by Glycerol-3-phosphate acyltransferase (GPAM), glycerol-3-phosphate acyltransferase
4. LysoPA(14:0/0:0) + Oleoyl-CoA => Coenzyme A + PA(14:0/18:1(9Z)); catalysed by 1-Acyl-sn-glycerol-3-phosphate acyltransferase epsilon

Proteins
Glycerol-3-phosphate dehydrogenase [NAD(+)], cytoplasmic (GPD1, P21695); 1-Acyl-sn-glycerol-3-phosphate acyltransferase epsilon (AGPAT5, Q9NUQ2); Phosphatidate cytidylyltransferase 2 (CDS2, O95674); CDP-diacylglycerol--glycerol-3-phosphate 3-phosphatidyltransferase, mitochondrial (PGS1, Q32NB8); Phosphatidylglycerophosphatase and protein-tyrosine phosphatase 1 (PTPMT1, Q8WUK0); Cardiolipin synthase (CRLS1, Q9UJA2); Glycerol-3-phosphate acyltransferase

Genes in the diagram
GPAM

Metabolites
CDP-DG(14:0/18:1(9Z)); Coenzyme A; Cytidine monophosphate; Cytidine triphosphate; Dihydroxyacetone phosphate; Glycerol 3-phosphate; Hydrogen Ion; LysoPA(14:0/0:0); NAD; NADH; Oleoyl-CoA; PA(14:0/18:1(9Z)); PG(16:0/16:0); PGP(14:0/18:1(9Z)); Phosphate; Pyrophosphate; Tetradecanoyl-CoA ; Water

Description
Cardiolipin (CL) is an important component of the inner mitochondrial membrane where it constitutes about 20% of the total lipid composition. It is essential for the optimal function of numerous enzymes that are involved in mitochondrial energy metabolism (Wikipedia). Cardiolipin biosynthesis occurs mainly in the mitochondria, but there also exists an alternative synthesis route for CDP-diacylglycerol that takes place in the endoplasmic reticulum. This second route may supplement this pathway. All membrane-localized enzymes are coloured dark green in the image. First, dihydroxyacetone phosphate (or glycerone phosphate) from glycolysis is used by the cytosolic enzyme glycerol-3-phosphate dehydrogenase [NAD(+)] to synthesize sn-glycerol 3-phosphate. Second, the mitochondrial outer membrane enzyme glycerol-3-phosphate acyltransferase esterifies an acyl-group to the sn-1 position of sn-glycerol 3-phosphate to form 1-acyl-sn-glycerol 3-phosphate (lysophosphatidic acid or LPA). Third, the enzyme 1-acyl-sn-glycerol-3-phosphate acyltransferase converts LPA into phosphatidic acid (PA or 1,2-diacyl-sn-glycerol 3-phosphate) by esterifying an acyl-group to the sn-2 position of the glycerol backbone. PA is then transferred to the inner mitochondrial membrane to continue cardiolipin synthesis. Fourth, magnesium-dependent phosphatidate cytidylyltransferase catalyzes the conversion of PA into CDP-diacylglycerol. Fifth, CDP-diacylglycerol--glycerol-3-phosphate 3-phosphatidyltransferase synthesizes phosphatidylglycerophosphate (PGP). Sixth, phosphatidylglycerophosphatase and protein-tyrosine phosphatase dephosphorylates PGP to form phosphatidylglycerol (PG). Last, cardiolipin synthase catalyzes the synthesis of cardiolipin by transferring a phosphatidyl group from a second CDP-diacylglycerol to PG. It requires a divalent metal cation cofactor.

References
PMID 16678169, PMID 21173190, PMID 22409430, PMID 16460752, PMID 24549054, PMID 7772607, PMID 14702039, PMID 17974005